One subsystem of AGORA2 Salmonella enterica subsp enterica serovar Montevideo str ATCC BAA710, a genome-scale metabolic model of Salmonella enterica subsp enterica serovar Montevideo str ATCC BAA710, version 2.01: 18 reactions and 18 genes.

reaction | equation | compartment | EC | gene rule | PMID
L-aspartate oxidase | L-aspartate + H2O + O2 => Hydrogen peroxide + Ammonium + Oxaloacetate | cytosol | 1.4.3.16 | SEEM710_RS28525 | -
L-aspartate oxidase | L-aspartate + Fumarate => H+ + Iminoaspartate + Succinate | cytosol | 1.4.3.16 | - | -
quinolinate synthase | Dihydroxyacetone phosphate + Iminoaspartate => 2 H2O + phosphate + quinolinate(2-) | cytosol | 4.1.99.- | 749953.3.3605.peg | -
Nicotinate-Nucleotide Diphosphorylase (Carboxylating) | 2 H+ + 5-Phospho-alpha-D-ribose 1-diphosphate + quinolinate(2-) => CO2 + Nicotinate D-ribonucleotide + Diphosphate | cytosol | 2.4.2.19 | 749953.3.3487.peg | -
Nicotinate-Nucleotide Adenylyltransferase | ATP + H+ + Nicotinate D-ribonucleotide => Deamino-NAD+ + Diphosphate | cytosol | 2.7.7.1, 2.7.7.18 | 749953.3.3319.peg | -
NAD synthase (nh3) | ATP + Deamino-NAD+ + Ammonium => AMP + H+ + NAD+ + Diphosphate | cytosol | 6.3.1.5, 6.3.5.1 | 749953.3.4079.peg | -
Nicotinate-nucleotide dimethylbenzimidazole phosphoribosyltransferase | 5,6-Dimethylbenzimidazole + Nicotinate D-ribonucleotide => N1-(5-Phospho-alpha-D-ribosyl)-5,6-dimethylbenzimidazole + H+ + Nicotinate | cytosol | 2.4.2.21 | SEEM710_RS25630 | -
NAPRTase | H+ + Nicotinate + 5-Phospho-alpha-D-ribose 1-diphosphate => Nicotinate D-ribonucleotide + Diphosphate | cytosol | 2.4.2.11 | SEEM710_RS41205 | -
Nicotinate D-Ribonucleotide Phosphohydrolase | H2O + Nicotinate D-ribonucleotide => Nicotinate D-ribonucleoside + phosphate | cytosol | 3.1.3.-, 3.1.3.5 | SEEM710_RS38140 or SEEM710_RS35080 | -
nucleotide phosphatase | H+ + Nicotinate + alpha-D-Ribose 1-phosphate <=> Nicotinate D-ribonucleoside + phosphate | cytosol | 2.4.2.1 | SEEM710_RS37070 | -
L-aspartate oxidase | L-aspartate + O2 => Hydrogen peroxide + H+ + Iminoaspartate | cytosol | 1.4.3.16 | 749953.3.1131.peg | -
NAD Kinase | ATP + NAD+ => ADP + H+ + NADP+ | cytosol | 2.7.1.23 | SEEM710_RS28735 | -
NAD kinase (dTTP) | dTTP + NAD+ => dTDP + H+ + NADP+ | cytosol | 2.7.1.23 | SEEM710_RS28735 | -
nicotinamide-nucleotide adenylyltransferase | ATP + H+ + NMN => NAD+ + Diphosphate | cytosol | 2.7.7.1, 2.7.7.18 | SEEM710_RS37095 | -
NMN phosphatase | ADP + H+ + NMN => ATP + N-Ribosylnicotinamide | cytosol | 3.1.3.2 | SEEM710_RS37095 | -
Purine-Nucleoside Phosphorylase | phosphate + N-Ribosylnicotinamide <=> H+ + Nicotinamide + alpha-D-Ribose 1-phosphate | cytosol | 2.4.2.-, 2.4.2.1 | SEEM710_RS37070 or SEEM710_RS34160 | -
nicotinamidase | H2O + Nicotinamide => Nicotinate + Ammonium | cytosol | 3.5.1.19 | SEEM710_RS42390 | -
NAD(P) transhydrogenase (B-specific) | NAD+ + NADPH <=> NADH + NADP+ | cytosol | 1.6.1.1 | SEEM710_RS35145 or SEEM710_RS43305 or SEEM710_RS43310 | -

Subsystem: NAD metabolism